One subsystem of AGORA2 Leuconostoc gelidum JB7, a genome-scale metabolic model of Leuconostoc gelidum JB7, version 2.01: 140 reactions and 109 genes.
Reactions are grouped by the subsystem they have in other AGORA2 strains.

1. meso-2,6-Diaminoheptanedioate transport via proton symport, reversible
   meso-2,6-Diaminoheptanedioate [extracellular] + H+ [extracellular] <-> meso-2,6-Diaminoheptanedioate [cytoplasm] + H+ [cytoplasm]

2. 2-Demethylmenaquinone 8 uptake via ABC transporter
   2-Demethylmenaquinone 8 [extracellular] + ATP [cytoplasm] + H2O [cytoplasm] -> 2-Demethylmenaquinone 8 [cytoplasm] + ADP [cytoplasm] + H+ [cytoplasm] + phosphate [cytoplasm]

3. 3-Methyl-2-oxopentanoate transport via proton symport reversible
   3-methyl-2-oxopentanoate [extracellular] + H+ [extracellular] <-> 3-methyl-2-oxopentanoate [cytoplasm] + H+ [cytoplasm]

4. 4-aminobenzoic acid transport via proton symport
   4-Aminobenzoate [extracellular] + H+ [extracellular] -> 4-Aminobenzoate [cytoplasm] + H+ [cytoplasm]

5. Acetaldehyde Reversible Transport
   Acetaldehyde [extracellular] <-> Acetaldehyde [cytoplasm]

6. N-Acetyl-D-glucosamine transport via PEP:Pyr PTS, EC 2.7.1.69
   N-acetyl-D-glucosamine [extracellular] + Phosphoenolpyruvate [cytoplasm] -> N-acetyl-D-glucosamine 6-phosphate(2-) [cytoplasm] + Pyruvate [cytoplasm]
   Genes: g.25724.CDS.22 and g.25724.CDS.102 and unknown genes

7. acetate transporter
   Acetate [extracellular] <-> Acetate [cytoplasm]

8. L-alanyl-L-aspartate transport via ABC system
   L-alanyl-L-aspartate [extracellular] + ATP [cytoplasm] + H2O [cytoplasm] -> ADP [cytoplasm] + L-alanyl-L-aspartate [cytoplasm] + H+ [cytoplasm] + phosphate [cytoplasm]
   Genes: g.25724.CDS.49 or g.25724.CDS.648 or g.25724.CDS.88 or g.25724.CDS.826 or g.25724.CDS.836

9. L-alanyl-L-glutamine transport via ABC system
   L-alanyl-L-glutamine [extracellular] + ATP [cytoplasm] + H2O [cytoplasm] -> ADP [cytoplasm] + L-alanyl-L-glutamine [cytoplasm] + H+ [cytoplasm] + phosphate [cytoplasm]
   Genes: g.25724.CDS.49 or g.25724.CDS.648 or g.25724.CDS.88 or g.25724.CDS.836 or g.25724.CDS.826

10. L-alanyl-L-glutamate transport via ABC system
   L-alanyl-L-glutamate [extracellular] + ATP [cytoplasm] + H2O [cytoplasm] -> ADP [cytoplasm] + L-alanyl-L-glutamate [cytoplasm] + H+ [cytoplasm] + phosphate [cytoplasm]
   Genes: g.25724.CDS.49 or g.25724.CDS.648 or g.25724.CDS.88 or g.25724.CDS.836 or g.25724.CDS.826

11. L-alanylglycine transport via ABC system
   L-alanylglycine [extracellular] + ATP [cytoplasm] + H2O [cytoplasm] -> ADP [cytoplasm] + L-alanylglycine [cytoplasm] + H+ [cytoplasm] + phosphate [cytoplasm]
   Genes: g.25724.CDS.49 or g.25724.CDS.648 or g.25724.CDS.88 or g.25724.CDS.836 or g.25724.CDS.826

12. L-alanyl-L-histidine transport via ABC system
   L-alanyl-L-histidine [extracellular] + ATP [cytoplasm] + H2O [cytoplasm] -> ADP [cytoplasm] + L-alanyl-L-histidine [cytoplasm] + H+ [cytoplasm] + phosphate [cytoplasm]
   Genes: g.25724.CDS.49 or g.25724.CDS.648 or g.25724.CDS.88 or g.25724.CDS.826 or g.25724.CDS.836

13. L-alanyl-L-leucine transport via ABC system
   L-alanyl-L-leucine [extracellular] + ATP [cytoplasm] + H2O [cytoplasm] -> ADP [cytoplasm] + L-alanyl-L-leucine [cytoplasm] + H+ [cytoplasm] + phosphate [cytoplasm]
   Genes: g.25724.CDS.49 or g.25724.CDS.648 or g.25724.CDS.88 or g.25724.CDS.826 or g.25724.CDS.836

14. Transport of Alanine via Pat4
   L-alanine [extracellular] <-> L-alanine [cytoplasm]
   Genes: 1229756.3.1357.peg

15. L-alanyl-L-threonine transport via ABC system
   L-alanyl-L-threonine [extracellular] + ATP [cytoplasm] + H2O [cytoplasm] -> ADP [cytoplasm] + L-alanyl-L-threonine [cytoplasm] + H+ [cytoplasm] + phosphate [cytoplasm]
   Genes: g.25724.CDS.49 or g.25724.CDS.648 or g.25724.CDS.88 or g.25724.CDS.836 or g.25724.CDS.826

16. arbutin transport via PEP:Pyr PTS
   Arbutin [extracellular] + Phosphoenolpyruvate [cytoplasm] -> Arbutin 6-phosphate [cytoplasm] + Pyruvate [cytoplasm]
   Genes: g.25724.CDS.660 and g.25724.CDS.660 and g.25724.CDS.102 and g.25724.CDS.660 and g.25724.CDS.22

17. L-arabinose transport via ABC system, EC 3.6.3.17
   L-arabinose [extracellular] + ATP [cytoplasm] + H2O [cytoplasm] -> ADP [cytoplasm] + L-arabinose [cytoplasm] + H+ [cytoplasm] + phosphate [cytoplasm]
   Genes: g.25724.CDS.1609

18. L-arabinose transport via proton symport
   L-arabinose [extracellular] + H+ [extracellular] <-> L-arabinose [cytoplasm] + H+ [cytoplasm]
   Genes: g.25724.CDS.17

19. arsenobetaine transport in via ABC system
   Arsenobetaine [extracellular] + ATP [cytoplasm] + H2O [cytoplasm] -> ADP [cytoplasm] + Arsenobetaine [cytoplasm] + H+ [cytoplasm] + phosphate [cytoplasm]
   Genes: g.25724.CDS.491 and g.25724.CDS.675 and g.25724.CDS.491

20. L-asparagine reversible transport via proton symport
   L-asparagine [extracellular] + H+ [extracellular] <-> L-asparagine [cytoplasm] + H+ [cytoplasm]

21. Biotin transport via ABC system
   ATP [cytoplasm] + Biotin [extracellular] + H2O [cytoplasm] -> ADP [cytoplasm] + Biotin [cytoplasm] + H+ [cytoplasm] + phosphate [cytoplasm]
   Genes: 1229756.3.210_16.peg or 1229756.3.553_16.peg

22. Benzamide transport via proton symport
   Benzamide [extracellular] + H+ [extracellular] <-> Benzamide [cytoplasm] + H+ [cytoplasm]

23. beta-glucuronidase reaction product export Benzoate
   benzoate [cytoplasm] -> benzoate [extracellular]

24. Calcium transport via proton antiport, irreversible
   calcium(2+) [extracellular] + H+ [cytoplasm] -> calcium(2+) [cytoplasm] + H+ [extracellular]

25. cadmium transport out via ABC system, EC 3.6.3.3, 3.6.3.46
   ATP [cytoplasm] + Cadmium [cytoplasm] + H2O [cytoplasm] -> ADP [cytoplasm] + Cadmium [extracellular] + H+ [cytoplasm] + phosphate [cytoplasm]
   Genes: g.25724.CDS.1292

26. cadmium transport out via antiport, reversible
   Cadmium [cytoplasm] + H+ [extracellular] + potassium [extracellular] <-> Cadmium [extracellular] + H+ [cytoplasm] + potassium [cytoplasm]
   Genes: g.25724.CDS.1770

27. potassium transport via uniport reversible (facilitated diffusion)
   potassium [extracellular] <-> potassium [cytoplasm]

28. potassium proton antiporter irreversible
   H+ [extracellular] + potassium [cytoplasm] -> H+ [cytoplasm] + potassium [extracellular]
   Genes: g.25724.CDS.1706 or g.25724.CDS.1651

29. Zinc transport out via antiport
   H+ [extracellular] + potassium [extracellular] + Zinc [cytoplasm] <-> H+ [cytoplasm] + potassium [cytoplasm] + Zinc [extracellular]
   Genes: g.25724.CDS.1770

30. zinc transport via ABC system, EC 3.6.3.5
   ATP [cytoplasm] + H2O [cytoplasm] + Zinc [extracellular] -> ADP [cytoplasm] + H+ [cytoplasm] + phosphate [cytoplasm] + Zinc [cytoplasm]
   Genes: (g.25724.CDS.760 or g.25724.CDS.165) and (g.25724.CDS.653 or g.25724.CDS.129) and (g.25724.CDS.79 or g.25724.CDS.82)

31. cellobiose transport via PEPPyr PTS
   cellobiose [extracellular] + Phosphoenolpyruvate [cytoplasm] -> 6-Phospho-beta-D-glucosyl-(1,4)-D-glucose [cytoplasm] + Pyruvate [cytoplasm]
   Genes: ((g.25724.CDS.1673 or g.25724.CDS.306 or g.25724.CDS.1084) and (g.25724.CDS.965 or g.25724.CDS.828)) or g.25724.CDS.414 or g.25724.CDS.1182

32. L-cysteinylglycine transport via ABC system
   ATP [cytoplasm] + L-cysteinylglycine [extracellular] + H2O [cytoplasm] -> ADP [cytoplasm] + L-cysteinylglycine [cytoplasm] + H+ [cytoplasm] + phosphate [cytoplasm]
   Genes: g.25724.CDS.49 or g.25724.CDS.648 or g.25724.CDS.88 or g.25724.CDS.836 or g.25724.CDS.826

33. CO2 Transporter via Diffusion
   CO2 [extracellular] <-> CO2 [cytoplasm]

34. cobalt transport in/out via permease (no H+)
   Co2+ [cytoplasm] <-> Co2+ [extracellular]
   Genes: g.25724.CDS.1037

35. Crotono-betaine ABC transport
   ATP [cytoplasm] + crotonobetaine [extracellular] + H2O [cytoplasm] -> ADP [cytoplasm] + crotonobetaine [cytoplasm] + H+ [cytoplasm] + phosphate [cytoplasm]
   Genes: g.25724.CDS.675 and g.25724.CDS.491 and g.25724.CDS.491

36. diacetyl transport out via proton antiport
   Diacetyl [cytoplasm] + H+ [extracellular] -> Diacetyl [extracellular] + H+ [cytoplasm]

37. D-Alanine Transport via Proton Symport
   D-alanine [extracellular] + H+ [extracellular] <-> D-alanine [cytoplasm] + H+ [cytoplasm]
   Genes: g.25724.CDS.1394 or (unknown gene and g.25724.CDS.1394)

38. Dextrin uptake via ABC transporter
   ATP [cytoplasm] + Dextrin [extracellular] + H2O [cytoplasm] -> ADP [cytoplasm] + Dextrin [cytoplasm] + H+ [cytoplasm] + phosphate [cytoplasm]

39. Gemcitabine (2,2-difluorodeoxycytidine) Purine nucleoside ABC transporter
   ATP [cytoplasm] + Gemcitabine [extracellular] + H2O [cytoplasm] -> ADP [cytoplasm] + Gemcitabine [cytoplasm] + H+ [cytoplasm] + phosphate [cytoplasm]
   Genes: 1229756.3.1457_26.peg or 1229756.3.1458_23.peg or 1229756.3.1459_26.peg or 1229756.3.1460_22.peg

40. 2,2-Difluorodeoxyuridine export
   2,2-Difluorodeoxyuridine [cytoplasm] -> 2,2-Difluorodeoxyuridine [extracellular]
   Genes: 1229756.3.1457_26.peg or 1229756.3.1458_23.peg or 1229756.3.1459_26.peg or 1229756.3.1460_22.peg

41. d_Serine transport via proton symport
   H+ [extracellular] + D-serine [extracellular] <-> H+ [cytoplasm] + D-serine [cytoplasm]
   Genes: g.25724.CDS.1394

42. D-Lactate Transport via Proton Symport
   H+ [extracellular] + D-lactate [extracellular] <-> H+ [cytoplasm] + D-lactate [cytoplasm]

43. Na+ lactate / malate H+ antiporter
   H+ [cytoplasm] + D-lactate [extracellular] + L-malate [cytoplasm] + Sodium [extracellular] <-> H+ [extracellular] + D-lactate [cytoplasm] + L-malate [extracellular] + Sodium [cytoplasm]
   Genes: g.25724.CDS.1733 or g.25724.CDS.156

44. malate-H+/na1[c]-lactate antiporter
   2 H+ [extracellular] + L-lactate [cytoplasm] + L-malate [extracellular] + Sodium [cytoplasm] <-> 2 H+ [cytoplasm] + L-lactate [extracellular] + L-malate [cytoplasm] + Sodium [extracellular]
   Genes: g.25724.CDS.156 or g.25724.CDS.1733

45. na1[c]/malate symporter
   L-malate [extracellular] + Sodium [extracellular] <-> L-malate [cytoplasm] + Sodium [cytoplasm]
   Genes: g.25724.CDS.1733 or g.25724.CDS.156

46. ethanol reversible transport via proton symport
   Ethanol [extracellular] + H+ [extracellular] <-> Ethanol [cytoplasm] + H+ [cytoplasm]

47. iron (II) transport via ABC system
   ATP [cytoplasm] + Fe2+ [extracellular] + H2O [cytoplasm] -> ADP [cytoplasm] + Fe2+ [cytoplasm] + H+ [cytoplasm] + phosphate [cytoplasm]

48. iron (III) transport via ABC system, EC 3.6.3.30
   ATP [cytoplasm] + Fe3+ [extracellular] + H2O [cytoplasm] -> ADP [cytoplasm] + Fe3+ [cytoplasm] + H+ [cytoplasm] + phosphate [cytoplasm]

49. D-fructose transport via PEP:Pyr PTS
   D-Fructose [extracellular] + Phosphoenolpyruvate [cytoplasm] -> D-Fructose 1-phosphate [cytoplasm] + Pyruvate [cytoplasm]
   Genes: g.25724.CDS.842 and g.25724.CDS.842 and g.25724.CDS.102 and g.25724.CDS.22 and g.25724.CDS.842

50. Galactitol transport via PEP:Pyr PTS
   galactitol [extracellular] + Phosphoenolpyruvate [cytoplasm] -> Galactitol 1-phosphate [cytoplasm] + Pyruvate [cytoplasm]
   Genes: unknown genes and g.25724.CDS.102 and g.25724.CDS.22 and unknown gene

51. Galactose Transport (Uniport)
   D-Galactose [extracellular] <-> D-Galactose [cytoplasm]

52. D-Galactose Transport via Proton Symport
   D-Galactose [extracellular] + 2 H+ [extracellular] -> D-Galactose [cytoplasm] + 2 H+ [cytoplasm]
   Genes: g.25724.CDS.17

53. D-glucosamine transport via PEP:Pyr PTS
   D-Glucosamine [extracellular] + Phosphoenolpyruvate [cytoplasm] -> D-Glucosamine 6-phosphate [cytoplasm] + Pyruvate [cytoplasm]
   Genes: g.25724.CDS.102 and g.25724.CDS.22

54. gbbtn[c] ABC transport
   ATP [cytoplasm] + gamma-butyrobetaine [extracellular] + H2O [cytoplasm] -> ADP [cytoplasm] + gamma-butyrobetaine [cytoplasm] + H+ [cytoplasm] + phosphate [cytoplasm]
   Genes: g.25724.CDS.491 and g.25724.CDS.675 and g.25724.CDS.491

55. D-gluconate transport via proton symport, reversible
   D-gluconate [extracellular] + H+ [extracellular] <-> D-gluconate [cytoplasm] + H+ [cytoplasm]
   Genes: g.25724.CDS.1252 or g.25724.CDS.1432

56. D-glucose transport via ABC system, EC 3.6.3.17
   ATP [cytoplasm] + D-glucose [extracellular] + H2O [cytoplasm] -> ADP [cytoplasm] + D-glucose [cytoplasm] + H+ [cytoplasm] + phosphate [cytoplasm]
   Genes: g.25724.CDS.1609

57. D-glucose transport via PEP:Pyr PTS
   D-glucose [extracellular] + Phosphoenolpyruvate [cytoplasm] -> D-Glucose 6-phosphate [cytoplasm] + Pyruvate [cytoplasm]
   Genes: g.25724.CDS.102 and unknown genes and g.25724.CDS.22 and unknown gene

58. L-glutamine transport via ABC system, EC 3.6.3.21
   ATP [cytoplasm] + L-glutamine [extracellular] + H2O [cytoplasm] -> ADP [cytoplasm] + L-glutamine [cytoplasm] + H+ [cytoplasm] + phosphate [cytoplasm]
   Genes: unknown genes and g.25724.CDS.822

59. Glycyl-L-asparagine transport via ABC system
   ATP [cytoplasm] + Glycyl-L-asparagine [extracellular] + H2O [cytoplasm] -> ADP [cytoplasm] + Glycyl-L-asparagine [cytoplasm] + H+ [cytoplasm] + phosphate [cytoplasm]
   Genes: g.25724.CDS.49 or g.25724.CDS.648 or g.25724.CDS.88 or g.25724.CDS.836 or g.25724.CDS.826

60. Glycyl-L-aspartate transport via ABC system
   ATP [cytoplasm] + Glycyl-L-aspartate [extracellular] + H2O [cytoplasm] -> ADP [cytoplasm] + Glycyl-L-aspartate [cytoplasm] + H+ [cytoplasm] + phosphate [cytoplasm]
   Genes: g.25724.CDS.49 or g.25724.CDS.648 or g.25724.CDS.88 or g.25724.CDS.836 or g.25724.CDS.826

61. Glycine betaine transport via ABC system
   ATP [cytoplasm] + glycine betaine [extracellular] + H2O [cytoplasm] -> ADP [cytoplasm] + glycine betaine [cytoplasm] + H+ [cytoplasm] + phosphate [cytoplasm]
   Genes: (g.25724.CDS.491 and g.25724.CDS.491 and g.25724.CDS.675) or g.25724.CDS.675

62. sn-Glycerol 3-phosphate transport via ABC system, EC 3.6.3.20
   ATP [cytoplasm] + Glycerol 3-phosphate [extracellular] + H2O [cytoplasm] -> ADP [cytoplasm] + Glycerol 3-phosphate [cytoplasm] + H+ [cytoplasm] + phosphate [cytoplasm]
   Genes: g.25724.CDS.990 or g.25724.CDS.316 or g.25724.CDS.173

63. Gly-Cys ABC transporter
   ATP [cytoplasm] + Gly-Cys [extracellular] + H2O [cytoplasm] -> ADP [cytoplasm] + Gly-Cys [cytoplasm] + H+ [cytoplasm] + phosphate [cytoplasm]
   Genes: g.25724.CDS.49 or g.25724.CDS.648 or g.25724.CDS.88 or g.25724.CDS.826 or g.25724.CDS.836

64. Glycerol Transport via Channel
   Glycerol [cytoplasm] <-> Glycerol [extracellular]
   Genes: g.25724.CDS.1472

65. Glycyl-L-glutamine transport via ABC system
   ATP [cytoplasm] + Glycyl-L-glutamine [extracellular] + H2O [cytoplasm] -> ADP [cytoplasm] + Glycyl-L-glutamine [cytoplasm] + H+ [cytoplasm] + phosphate [cytoplasm]
   Genes: g.25724.CDS.49 or g.25724.CDS.648 or g.25724.CDS.88 or g.25724.CDS.836 or g.25724.CDS.826

66. Glycyl-L-glutamate transport via ABC system
   ATP [cytoplasm] + Glycyl-L-glutamate [extracellular] + H2O [cytoplasm] -> ADP [cytoplasm] + Glycyl-L-glutamate [cytoplasm] + H+ [cytoplasm] + phosphate [cytoplasm]
   Genes: g.25724.CDS.49 or g.25724.CDS.648 or g.25724.CDS.88 or g.25724.CDS.836 or g.25724.CDS.826

67. Transport of Glycylleucine by the Apical Pept1 Amino Acid Transporters
   Glycylleucine [extracellular] + H+ [extracellular] -> Glycylleucine [cytoplasm] + H+ [cytoplasm]
   Genes: g.25724.CDS.49 or g.25724.CDS.648 or g.25724.CDS.88 or g.25724.CDS.836 or g.25724.CDS.826

68. Glycyl-L-methionine transport via ABC system
   ATP [cytoplasm] + Glycyl-L-methionine [extracellular] + H2O [cytoplasm] -> ADP [cytoplasm] + Glycyl-L-methionine [cytoplasm] + H+ [cytoplasm] + phosphate [cytoplasm]
   Genes: g.25724.CDS.49 or g.25724.CDS.648 or g.25724.CDS.88 or g.25724.CDS.826 or g.25724.CDS.836

69. Glycyl-L-phenylalanine transport via ABC system
   ATP [cytoplasm] + Glycylphenylalanine [extracellular] + H2O [cytoplasm] -> ADP [cytoplasm] + Glycylphenylalanine [cytoplasm] + H+ [cytoplasm] + phosphate [cytoplasm]
   Genes: g.25724.CDS.49 or g.25724.CDS.648 or g.25724.CDS.88 or g.25724.CDS.826 or g.25724.CDS.836

70. Glycyl-L-proline transport via ABC system
   ATP [cytoplasm] + Glycylproline [extracellular] + H2O [cytoplasm] -> ADP [cytoplasm] + Glycylproline [cytoplasm] + H+ [cytoplasm] + phosphate [cytoplasm]
   Genes: g.25724.CDS.49 or g.25724.CDS.648 or g.25724.CDS.88 or g.25724.CDS.826 or g.25724.CDS.836

71. Glycyl-L-tyrosine transport via ABC system
   ATP [cytoplasm] + Glycyl-L-tyrosine [extracellular] + H2O [cytoplasm] -> ADP [cytoplasm] + Glycyl-L-tyrosine [cytoplasm] + H+ [cytoplasm] + phosphate [cytoplasm]
   Genes: g.25724.CDS.49 or g.25724.CDS.648 or g.25724.CDS.88 or g.25724.CDS.836 or g.25724.CDS.826

72. Glycine Reversible Transport via Proton Symport
   Glycine [extracellular] + H+ [extracellular] <-> Glycine [cytoplasm] + H+ [cytoplasm]
   Genes: 1229756.3.1357_7.peg

73. guanine transport in via proton symport
   Guanine [extracellular] + H+ [extracellular] -> Guanine [cytoplasm] + H+ [cytoplasm]

74. H2O Transport via Diffusion
   H2O [extracellular] <-> H2O [cytoplasm]

75. Heme transport via ABC system, EC 3.6.3.41
   ATP [cytoplasm] + H2O [cytoplasm] + Protoheme [extracellular] -> ADP [cytoplasm] + H+ [cytoplasm] + Protoheme [cytoplasm] + phosphate [cytoplasm]

76. Mercury (Hg+2) ABC transporter
   ATP [cytoplasm] + H2O [cytoplasm] + Hg2+ [cytoplasm] -> ADP [cytoplasm] + H+ [cytoplasm] + Hg2+ [extracellular] + phosphate [cytoplasm]
   Genes: g.25724.CDS.1292

77. Hydroxymethylpyrimidine transport via ABC
   4-Amino-5-hydroxymethyl-2-methylpyrimidine [extracellular] + ATP [cytoplasm] + H2O [cytoplasm] -> 4-Amino-5-hydroxymethyl-2-methylpyrimidine [cytoplasm] + ADP [cytoplasm] + H+ [cytoplasm] + phosphate [cytoplasm]
   Genes: 1229756.3.464_28.peg or 1229756.3.465_29.peg or 1229756.3.466_26.peg

78. Hypoxanthine transport irreversible
   Hypoxanthine [extracellular] -> Hypoxanthine [cytoplasm]
   Genes: g.25724.CDS.1788 or g.25724.CDS.23

79. Lactulose transport via proton symport
   H+ [extracellular] + Lactulose [extracellular] <-> H+ [cytoplasm] + Lactulose [cytoplasm]

80. Lactose transport via proton symport
   H+ [extracellular] + Lactose [extracellular] <-> H+ [cytoplasm] + Lactose [cytoplasm]
   Genes: g.25724.CDS.1132

81. maltohexaose transport via ABC system
   ATP [cytoplasm] + H2O [cytoplasm] + Maltohexaose [extracellular] -> ADP [cytoplasm] + H+ [cytoplasm] + Maltohexaose [cytoplasm] + phosphate [cytoplasm]
   Genes: g.25724.CDS.1125 or g.25724.CDS.1085 or g.25724.CDS.1755

82. Maltotriose transport via ABC system, EC 3.6.3
   ATP [cytoplasm] + H2O [cytoplasm] + maltotriose [extracellular] -> ADP [cytoplasm] + H+ [cytoplasm] + maltotriose [cytoplasm] + phosphate [cytoplasm]
   Genes: unknown gene and g.25724.CDS.1755 and g.25724.CDS.1125 and g.25724.CDS.1085

83. maltose transport via ABC system, EC 3.6.3.19
   ATP [cytoplasm] + H2O [cytoplasm] + Maltose [extracellular] -> ADP [cytoplasm] + H+ [cytoplasm] + Maltose [cytoplasm] + phosphate [cytoplasm]
   Genes: g.25724.CDS.1609 or (g.25724.CDS.1755 and g.25724.CDS.1125 and g.25724.CDS.1085)

84. maltose transport via PEP:Pyr PTS
   Maltose [extracellular] + Phosphoenolpyruvate [cytoplasm] -> Maltose 6-phosphate [cytoplasm] + Pyruvate [cytoplasm]
   Genes: unknown genes and g.25724.CDS.22 and g.25724.CDS.102

85. mannotriose transport via ABC transporter
   ATP [cytoplasm] + H2O [cytoplasm] + mannotriose (beta-1,4) [extracellular] -> ADP [cytoplasm] + H+ [cytoplasm] + mannotriose (beta-1,4) [cytoplasm] + phosphate [cytoplasm]

86. mannose transport via ABC transporter
   ATP [cytoplasm] + H2O [cytoplasm] + D-Mannose [extracellular] -> ADP [cytoplasm] + H+ [cytoplasm] + D-Mannose [cytoplasm] + phosphate [cytoplasm]

87. D-mannose transport via PEP:Pyr PTS
   D-Mannose [extracellular] + Phosphoenolpyruvate [cytoplasm] -> D-Mannose 6-phosphate [cytoplasm] + Pyruvate [cytoplasm]
   Genes: g.25724.CDS.53 or (g.25724.CDS.164 and g.25724.CDS.22 and g.25724.CDS.291 and g.25724.CDS.102 and g.25724.CDS.291)

88. melibiose transport via ABC system (import)
   ATP [cytoplasm] + H2O [cytoplasm] + Melibiose [extracellular] -> ADP [cytoplasm] + H+ [cytoplasm] + Melibiose [cytoplasm] + phosphate [cytoplasm]

89. L-methionyl-L-alanine transport via ABC system
   ATP [cytoplasm] + H2O [cytoplasm] + L-methionyl-L-alanine [extracellular] -> ADP [cytoplasm] + H+ [cytoplasm] + L-methionyl-L-alanine [cytoplasm] + phosphate [cytoplasm]
   Genes: g.25724.CDS.49 or g.25724.CDS.648 or g.25724.CDS.88 or g.25724.CDS.836 or g.25724.CDS.826

90. D-methionine transport via ABC system
   ATP [cytoplasm] + H2O [cytoplasm] + D-Methionine [extracellular] -> ADP [cytoplasm] + H+ [cytoplasm] + D-Methionine [cytoplasm] + phosphate [cytoplasm]
   Genes: g.25724.CDS.852 and (g.25724.CDS.554 or g.25724.CDS.658 or g.25724.CDS.884) and unknown gene

91. L-methionine S-oxide transport via ABC system
   ATP [cytoplasm] + H2O [cytoplasm] + L-Methionine Sulfoxide [extracellular] -> ADP [cytoplasm] + H+ [cytoplasm] + L-Methionine Sulfoxide [cytoplasm] + phosphate [cytoplasm]
   Genes: unknown gene and (g.25724.CDS.554 or g.25724.CDS.658 or g.25724.CDS.884) and g.25724.CDS.852

92. L-methionine R-oxide transport via ABC system
   ATP [cytoplasm] + H2O [cytoplasm] + L-methionine-R-sulfoxide [extracellular] -> ADP [cytoplasm] + H+ [cytoplasm] + L-methionine-R-sulfoxide [cytoplasm] + phosphate [cytoplasm]
   Genes: unknown gene and (g.25724.CDS.884 or g.25724.CDS.658 or g.25724.CDS.554) and g.25724.CDS.852

93. L-methionine transport via ABC system
   ATP [cytoplasm] + H2O [cytoplasm] + L-methionine [extracellular] -> ADP [cytoplasm] + H+ [cytoplasm] + L-methionine [cytoplasm] + phosphate [cytoplasm]
   Genes: 1229756.3.1817_23.peg or 1229756.3.26_25.peg or 1229756.3.281_26.peg or 1229756.3.282_27.peg or 1229756.3.283_28.peg or 1229756.3.474_24.peg or 1229756.3.475_23.peg or 1229756.3.477_25.peg or 1229756.3.478_25.peg

94. Menaquinone Secretion/ Uptake (Menaquinone 8)
   Menaquinone 8 [cytoplasm] <-> Menaquinone 8 [extracellular]

95. mannitol transport via PEP:Pyr PTS
   D-Mannitol [extracellular] + Phosphoenolpyruvate [cytoplasm] -> D-Mannitol 1-phosphate [cytoplasm] + Pyruvate [cytoplasm]
   Genes: unknown gene and g.25724.CDS.102 and unknown gene and g.25724.CDS.22 and unknown gene

96. manganese transport in via proton symport
   H+ [extracellular] + Mn2+ [extracellular] -> H+ [cytoplasm] + Mn2+ [cytoplasm]
   Genes: g.25724.CDS.989

97. Sodium Proton Antiporter (H:Na Is 1:1)
   H+ [extracellular] + Sodium [cytoplasm] <-> H+ [cytoplasm] + Sodium [extracellular]
   Genes: g.25724.CDS.272 or g.25724.CDS.630 or g.25724.CDS.1461 or (unknown gene and (g.25724.CDS.272 or g.25724.CDS.1461 or g.25724.CDS.630))

98. Nicotinamide transport via ABC system
   ATP [cytoplasm] + H2O [cytoplasm] + Nicotinamide [extracellular] -> ADP [cytoplasm] + H+ [cytoplasm] + Nicotinamide [cytoplasm] + phosphate [cytoplasm]

99. Transport of Ammonium ion, EC 3.2.1.18
   Ammonium [extracellular] <-> Ammonium [cytoplasm]

100. nickel transport via ABC system, EC 3.6.3.24
   ATP [cytoplasm] + H2O [cytoplasm] + nickel [extracellular] -> ADP [cytoplasm] + H+ [cytoplasm] + nickel [cytoplasm] + phosphate [cytoplasm]
   Genes: g.25724.CDS.617

101. NMN permease
   NMN [extracellular] -> NMN [cytoplasm]
   Genes: 1229756.3.1301_8.peg

102. O2 Transport (Diffusion)
   O2 [extracellular] <-> O2 [cytoplasm]

103. Octadecanoate transport via proton symport
   H+ [extracellular] + octadecanoate (n-C18:0) [extracellular] -> H+ [cytoplasm] + octadecanoate (n-C18:0) [cytoplasm]

104. Lead (Pb+2) ABC transporter
   ATP [cytoplasm] + H2O [cytoplasm] + Lead [cytoplasm] -> ADP [cytoplasm] + H+ [cytoplasm] + Lead [extracellular] + phosphate [cytoplasm]
   Genes: g.25724.CDS.1292

105. L-phenylalanine reversible transport via proton symport
   H+ [extracellular] + L-phenylalanine [extracellular] <-> H+ [cytoplasm] + L-phenylalanine [cytoplasm]

106. phosphate transport via ABC system, EC 3.6.3.27
   ATP [cytoplasm] + H2O [cytoplasm] + phosphate [extracellular] -> ADP [cytoplasm] + H+ [cytoplasm] + 2 phosphate [cytoplasm]
   Genes: (g.25724.CDS.517 or g.25724.CDS.385) and g.25724.CDS.739 and (g.25724.CDS.874 or g.25724.CDS.256) and g.25724.CDS.657

107. Pantothenate transport via ECF transporter
   ATP [cytoplasm] + H2O [cytoplasm] + (R)-Pantothenate [extracellular] -> ADP [cytoplasm] + H+ [cytoplasm] + phosphate [cytoplasm] + (R)-Pantothenate [cytoplasm]
   Genes: 1229756.3.1258.peg

108. Putrescine-ABC transport, EC 3.6.3.31
   ATP [cytoplasm] + H2O [cytoplasm] + Putrescine [extracellular] -> ADP [cytoplasm] + H+ [cytoplasm] + phosphate [cytoplasm] + Putrescine [cytoplasm]
   Genes: unknown genes and g.25724.CDS.1539 and g.25724.CDS.1638 and g.25724.CDS.1202 and g.25724.CDS.1758 and unknown gene

109. Pyridoxamine transport via ECF transporter
   ATP [cytoplasm] + H2O [cytoplasm] + Pyridoxamine [extracellular] -> ADP [cytoplasm] + H+ [cytoplasm] + phosphate [cytoplasm] + Pyridoxamine [cytoplasm]

110. Pyridoxine transport via ECF transporter
   ATP [cytoplasm] + H2O [cytoplasm] + Pyridoxine [extracellular] -> ADP [cytoplasm] + H+ [cytoplasm] + phosphate [cytoplasm] + Pyridoxine [cytoplasm]
   Genes: 1229756.3.141_17.peg

111. Pyridoxal transport via ECF transporter
   ATP [cytoplasm] + H2O [cytoplasm] + Pyridoxal [extracellular] -> ADP [cytoplasm] + H+ [cytoplasm] + phosphate [cytoplasm] + Pyridoxal [cytoplasm]

112. Ubiquinone-8 uptake via ABC transporter
   ATP [cytoplasm] + H2O [cytoplasm] + Ubiquinone-8 [extracellular] -> ADP [cytoplasm] + H+ [cytoplasm] + phosphate [cytoplasm] + Ubiquinone-8 [cytoplasm]

113. raffinose transport via ABC system (import)
   ATP [cytoplasm] + H2O [cytoplasm] + Raffinose [extracellular] -> ADP [cytoplasm] + H+ [cytoplasm] + phosphate [cytoplasm] + Raffinose [cytoplasm]

114. riboflavin transport in via proton symport reversible
   H+ [extracellular] + Riboflavin [extracellular] <-> H+ [cytoplasm] + Riboflavin [cytoplasm]
   Genes: g.25724.CDS.1520

115. Riboflavin Transport (ATP Dependent)
   ATP [cytoplasm] + H2O [cytoplasm] + Riboflavin [extracellular] -> ADP [cytoplasm] + H+ [cytoplasm] + phosphate [cytoplasm] + Riboflavin [cytoplasm]
   Genes: 1229756.3.1122.peg

116. salicin transport via PEP:Pyr PTS
   Phosphoenolpyruvate [cytoplasm] + Salicin [extracellular] -> Pyruvate [cytoplasm] + Salicin 6-phosphate [cytoplasm]
   Genes: g.25724.CDS.660 and g.25724.CDS.660 and g.25724.CDS.660 and g.25724.CDS.22 and g.25724.CDS.102

117. D sorbitol transport via PEPPyr PTS
   Phosphoenolpyruvate [cytoplasm] + D-glucitol [extracellular] -> Pyruvate [cytoplasm] + D-Sorbitol 6-phosphate [cytoplasm]
   Genes: g.25724.CDS.102 and unknown gene and g.25724.CDS.22 and unknown genes

118. L-serine reversible transport via proton symport
   H+ [extracellular] + L-serine [extracellular] <-> H+ [cytoplasm] + L-serine [cytoplasm]
   Genes: g.25724.CDS.1394

119. Siroheme transport via ABC system
   ATP [cytoplasm] + H2O [cytoplasm] + Siroheme [extracellular] -> ADP [cytoplasm] + H+ [cytoplasm] + phosphate [cytoplasm] + Siroheme [cytoplasm]

120. sulfate transport in via proton symport
   H+ [extracellular] + sulfate [extracellular] <-> H+ [cytoplasm] + sulfate [cytoplasm]

121. spermidine transport via ABC system, EC 3.6.3.31
   ATP [cytoplasm] + H2O [cytoplasm] + Spermidine [extracellular] -> ADP [cytoplasm] + H+ [cytoplasm] + phosphate [cytoplasm] + Spermidine [cytoplasm]
   Genes: unknown genes and g.25724.CDS.1539 and g.25724.CDS.1638 and g.25724.CDS.1202 and g.25724.CDS.1758 and unknown gene

122. stachyose transport via ABC system (import)
   ATP [cytoplasm] + H2O [cytoplasm] + Stachyose [extracellular] -> ADP [cytoplasm] + H+ [cytoplasm] + phosphate [cytoplasm] + Stachyose [cytoplasm]

123. succinate transport via proton symport
   H+ [extracellular] + Succinate [extracellular] <-> H+ [cytoplasm] + Succinate [cytoplasm]

124. sucrose transport via PEP:Pyr PTS, EC 2.7.1.69
   Phosphoenolpyruvate [cytoplasm] + Sucrose [extracellular] -> Pyruvate [cytoplasm] + Sucrose 6-phosphate [cytoplasm]
   Genes: g.25724.CDS.22 and g.25724.CDS.522 and g.25724.CDS.522 and g.25724.CDS.102

125. thiamine transport via ABC system
   ATP [cytoplasm] + H2O [cytoplasm] + Thiamin [extracellular] -> ADP [cytoplasm] + H+ [cytoplasm] + phosphate [cytoplasm] + Thiamin [cytoplasm]
   Genes: unknown gene and g.25724.CDS.832 and g.25724.CDS.886

126. trehalose transport via PEP:Pyr PTS, EC 2.7.1.69
   Phosphoenolpyruvate [cytoplasm] + Trehalose [extracellular] -> Pyruvate [cytoplasm] + alpha,alpha-Trehalose 6-phosphate [cytoplasm]
   Genes: g.25724.CDS.102 and g.25724.CDS.762 and g.25724.CDS.22 and g.25724.CDS.762

127. L-tryptophan reversible transport via proton symport
   H+ [extracellular] + L-tryptophan [extracellular] <-> H+ [cytoplasm] + L-tryptophan [cytoplasm]

128. uracil transport in via proton symport
   H+ [extracellular] + uracil [extracellular] -> H+ [cytoplasm] + uracil [cytoplasm]
   Genes: g.25724.CDS.1051

129. L-valine reversible transport via proton symport
   H+ [extracellular] + L-valine [extracellular] <-> H+ [cytoplasm] + L-valine [cytoplasm]

130. D-xylose transport via ABC system
   ATP [cytoplasm] + H2O [cytoplasm] + aldehydo-D-xylose [extracellular] -> ADP [cytoplasm] + H+ [cytoplasm] + phosphate [cytoplasm] + aldehydo-D-xylose [cytoplasm]

131. D-Xylose Reversible Transport
   aldehydo-D-xylose [extracellular] <-> aldehydo-D-xylose [cytoplasm]
   Genes: g.25724.CDS.17 or g.25724.CDS.1372 or g.25724.CDS.194 or g.25724.CDS.1362 or (g.25724.CDS.1610 and unknown gene)

132. Major Facilitator(MFS) TCDB:2.A.1.14.6
   Chloride [extracellular] <-> Chloride [cytoplasm]
   Genes: g.25724.CDS.851

133. Copper transport via ABC system, EC 3.6.3.4
   ATP [cytoplasm] + Cu2+ [extracellular] + H2O [cytoplasm] -> ADP [cytoplasm] + Cu2+ [cytoplasm] + H+ [cytoplasm] + phosphate [cytoplasm]
   Genes: g.25724.CDS.1292

134. Copper export via ATPase, EC 3.6.3, 3.6.3.4
   ATP [cytoplasm] + Cu2+ [cytoplasm] + H2O [cytoplasm] -> ADP [cytoplasm] + Cu2+ [extracellular] + H+ [cytoplasm] + phosphate [cytoplasm]
   Genes: g.25724.CDS.1292

135. Folate Transport by ABCa11
   ATP [cytoplasm] + Folate [cytoplasm] + H2O [cytoplasm] -> ADP [cytoplasm] + Folate [extracellular] + H+ [cytoplasm] + phosphate [cytoplasm]
   Genes: 1229756.3.1630_27.peg or 1229756.3.181_25.peg

136. Folate Transport via Proton Symport
   Folate [extracellular] + H+ [extracellular] <-> Folate [cytoplasm] + H+ [cytoplasm]

137. Transport of L-Histidine by Y+ Transporter
   L-histidine [cytoplasm] <-> L-histidine [extracellular]
   Genes: 1229756.3.1135_16.peg or 1229756.3.1238_16.peg

138. L histidine transport in via proton symport
   H+ [extracellular] + L-histidine [extracellular] -> H+ [cytoplasm] + L-histidine [cytoplasm]

139. magnesium transport via ABC system, EC 3.6.3.2
   ATP [cytoplasm] + H2O [cytoplasm] + magnesium [extracellular] -> ADP [cytoplasm] + H+ [cytoplasm] + magnesium [cytoplasm] + phosphate [cytoplasm]

140. magnesium transport in/out via permease (no H+)
   magnesium [cytoplasm] <-> magnesium [extracellular]
   Genes: g.25724.CDS.200 or g.25724.CDS.1037

Subsystem: Transport, extracellular